One subsystem of filtered-Reactions.tbl (DriesClose/Validation-PaRMMoSaHN), a genome-scale metabolic model of an organism or community that the file does not name: 9 reactions and 5 genes.

- NADP + 5-10-Methylenetetrahydrofolate <=> NADPH + 5-10-Methenyltetrahydrofolate in the cytosol. 5,10-methylenetetrahydrofolate:NADP+ oxidoreductase (EC 1.5.1.5), encoded by BCPNCO_10700.
- H2O + 5-10-Methenyltetrahydrofolate <=> H+ + 10-Formyltetrahydrofolate in the cytosol. 5,10-Methenyltetrahydrofolate 5-hydrolase(decyclizing) (EC 3.5.4.9), encoded by BCPNCO_10700.
- H+ + NADPH + 5-10-Methylenetetrahydrofolate => NADP + 5-Methyltetrahydrofolate in the cytosol. 5-methyltetrahydrofolate:NADP+ oxidoreductase (EC 1.5.1.20, 1.1.1.171), encoded by BCPNCO_01680.
- Homocysteine + 5-Methyltetrahydrofolate => L-Methionine + Tetrahydrofolate in the cytosol. 5-Methyltetrahydrofolate:L-homocysteine S-methyltransferase (EC 2.1.1.13), encoded by BCPNCO_03130.
- ATP + Formate + Tetrahydrofolate => Phosphate + ADP + 10-Formyltetrahydrofolate in the cytosol. Formate:tetrahydrofolate ligase (ADP-forming) (EC 6.3.4.3), encoded by BCPNCO_16350.
- H2O + Glycine + 5-10-Methylenetetrahydrofolate <=> L-Serine + Tetrahydrofolate in the cytosol. 5,10-Methylenetetrahydrofolate:glycine hydroxymethyltransferase (EC 2.1.2.1), encoded by BCPNCO_11595.
- L-Serine + H4MPT => H2O + Glycine + 5,10-Methylenetetrahydromethanopterin in the cytosol. 5,10-methylenetetrahydromethanopterin:glycine hydroxymethyltransferase (EC 2.1.2.1), encoded by BCPNCO_11595. Closed in the default model.
- H+ + NADH + 5-10-Methylenetetrahydrofolate => NAD + 5-Methyltetrahydrofolate in the cytosol. 5-methyltetrahydrofolate:NAD+ oxidoreductase (EC 1.5.1.20, 1.1.1.171), encoded by BCPNCO_01680.
- Selenohomocysteine + 5-Methyltetrahydropteroyltri-L-glutamate <=> Selenomethionine + Tetrahydropteroyltri-L-glutamate in the cytosol. 5-methyltetrahydropteroyltri-L-glutamate:L-selenohomocysteine Se-methyltransferase (EC 2.1.1.13), encoded by BCPNCO_03130.

Subsystem: folate transformations I